One carbon pool by folate in Saccharomyces cerevisiae S288C
Subsystem of The Consensus Genome-Scale Metabolic Model of Yeast (cltorrealba/DC_dFBA_Zenteno), a genome-scale metabolic model of Saccharomyces cerevisiae S288C. It holds 12 reactions and 10 genes.

- 5,10-methylenetetrahydrofolate + H+ + NADPH -> 5-methyltetrahydrofolate + NADP(+) in the cytoplasm. 5,10-methylenetetrahydrofolate reductase (NADPH) (EC 1.5.1.20), encoded by (MET13 and MET12) or MET13. PMID 21623372. model.S(601,63) curated (PR #222)
- 5,10-methylenetetrahydrofolate + NADP(+) <-> 5,10-methenyl-THF + NADPH in the cytoplasm. methylenetetrahydrofolate dehydrogenase (NADP) (EC 1.5.1.5, 3.5.4.9, 6.3.4.3), encoded by ADE3.
- 5,10-methenyl-THF + H2O <-> 10-formyl-THF + H+ in the cytoplasm. methenyltetrahydrofolate cyclohydrolase (EC 1.5.1.5, 3.5.4.9, 6.3.4.3), encoded by ADE3.
- 5-formyltetrahydrofolic acid + ATP -> 5,10-methenyl-THF + ADP + phosphate in the cytoplasm. 5-formethyltetrahydrofolate cyclo-ligase (EC 6.3.3.2), encoded by FAU1.
- ATP + formate + THF -> 10-formyl-THF + ADP + phosphate in the cytoplasm. formate-tetrahydrofolate ligase (EC 1.5.1.5, 3.5.4.9, 6.3.4.3), encoded by ADE3. PMID 10871621, 1916088, 8852837.
- ATP + formate + THF <-> 10-formyl-THF + ADP + phosphate in the mitochondrion. formate-tetrahydrofolate ligase (EC 1.5.1.5, 3.5.4.9, 6.3.4.3), encoded by MIS1. PMID 10871621, 1916088, 8852837.
- 5,10-methenyl-THF + H2O <-> 10-formyl-THF + H+ in the mitochondrion. methenyltetrahydrifikate cyclohydrolase (EC 1.5.1.5, 3.5.4.9, 6.3.4.3), encoded by MIS1.
- 5,10-methylenetetrahydrofolate + NAD -> 5,10-methenyl-THF + NADH in the cytoplasm. methylenetetrahydrofolate dehydrogenase (NAD) (EC 1.5.1.15), encoded by MTD1.
- 5,10-methylenetetrahydrofolate + NADP(+) <-> 5,10-methenyl-THF + NADPH in the mitochondrion. methylenetetrahydrofolate dehydrogenase (NADP) (EC 1.5.1.5, 3.5.4.9, 6.3.4.3), encoded by MIS1. PMID 10871621, 1916088, 8852837.
- 5,10-methenyl-THF + H2O -> 5-formyltetrahydrofolic acid + H+ in the mitochondrion. tetrahydrofolate aminomethyltransferase (EC 1.4.4.2, 1.8.1.4, 2.1.2.10), encoded by GCV3 and GCV1 and LPD1 and GCV2.
- 5-formyltetrahydrofolic acid + ATP -> 5,10-methenyl-THF + ADP + phosphate in the mitochondrion. 5-formethyltetrahydrofolate cyclo-ligase, encoded by FAU1.
- 5-formyltetrahydrofolic acid + ATP + H2O -> 10-formyl-THF + ADP + H+ + phosphate in the cytoplasm. 5-formyltetrahydrofolate:10-formyltetrahydrofolate isomerase, encoded by FAU1.

Genes: MET13, MET12, FAU1, ADE3, MIS1, MTD1, GCV3, GCV1, LPD1, GCV2